KBase model GCF_000231405.2: One carbon pool by folate
Organism: Desulfitobacterium metallireducens DSM 15288
8 reactions and 6 genes.
The model file names no subsystems; reactions are grouped by the subsystem or pathway that their identifiers have in BiGG, VMH, KEGG or MetaCyc, so a group may be only a fragment of its pathway.

1. 5-methyltetrahydrofolate:NADP+ oxidoreductase, EC 1.5.1.20
   NADP + 5-Methyltetrahydrofolate <-> NADPH + H+ + 5-10-Methylenetetrahydrofolate  (cytosol)
   Genes: DESME_RS03595 and DESME_RS00205

2. 5,10-methylenetetrahydrofolate:NADP+ oxidoreductase, EC 1.5.1.5
   NADP + 5-10-Methylenetetrahydrofolate <-> NADPH + 5-10-Methenyltetrahydrofolate  (cytosol)
   Genes: DESME_RS09860

3. 5,10-Methenyltetrahydrofolate 5-hydrolase(decyclizing), EC 3.5.4.9
   H2O + 5-10-Methenyltetrahydrofolate <-> H+ + 10-Formyltetrahydrofolate  (cytosol)
   Genes: DESME_RS00375 or DESME_RS09860

4. Formate:tetrahydrofolate ligase (ADP-forming), EC 6.3.4.3
   ATP + Formate + Tetrahydrofolate <-> ADP + Phosphate + 10-Formyltetrahydrofolate  (cytosol)
   Genes: DESME_RS00375

5. 5-Formiminotetrahydrofolate ammonia-lyase (cyclizing), EC 4.3.1.4
   NH3 + 5-10-Methenyltetrahydrofolate -> 2 H+ + 5-Formiminotetrahydrofolate  (cytosol)
   Genes: DESME_RS09855

6. 5-methyltetrahydrofolate:NAD+ oxidoreductase, EC 1.5.1.20
   NAD + 5-Methyltetrahydrofolate <-> NADH + H+ + 5-10-Methylenetetrahydrofolate  (cytosol)
   Genes: DESME_RS03595 and DESME_RS00205

7. 5-Formyltetrahydrofolate cyclo-ligase (ADP-forming), EC 6.3.3.2
   ATP + 5-Formyltetrahydrofolate -> ADP + Phosphate + 5-10-Methenyltetrahydrofolate  (cytosol)
   Genes: DESME_RS04055

8. 5,6,7,8-Tetrahydrofolate:NADP+ oxidoreductase, EC 1.5.1.3
   NADPH + H+ + Dihydrofolate -> NADP + Tetrahydrofolate  (cytosol)

Genes: DESME_RS03595, DESME_RS00205, DESME_RS09860, DESME_RS00375, DESME_RS09855, DESME_RS04055